Sulfur metabolism - Sphingopyxis sp. BSN-002
KEGG pathway spbs00920
Organism: Sphingopyxis sp. BSN-002 (Prokaryotes > Bacteria > Alphaproteobacteria > Sphingopyxis)
Projected from a reference pathway through KEGG orthologs, so not all of it need apply to this organism.
Class: Metabolism > Energy metabolism

[Cysteine biosynthesis, serine => cysteine (module M00021, complete in this genome)]
1) L-Serine => O-Acetyl-L-serine. L-Serine + Acetyl-CoA <=> O-Acetyl-L-serine + CoA (R00586, EC 2.3.1.30). Catalysed by serine O-acetyltransferase: cysE (L7H23_18450).
2) O-Acetyl-L-serine + Hydrogen sulfide => L-Cysteine. O-Acetyl-L-serine + Hydrogen sulfide <=> L-Cysteine + Acetate (R00897, EC 2.5.1.47). Catalysed by cysteine synthase: cysK (L7H23_02015), L7H23_05975.

[Assimilatory sulfate reduction, sulfate => H2S (module M00176, partly present)]
1) Sulfate <=> Adenylyl sulfate. ATP + Sulfate <=> Diphosphate + Adenylyl sulfate (R00529, EC 2.7.7.4). Catalysed by bifunctional enzyme CysN/CysC: cysN (L7H23_02050); sulfate adenylyltransferase subunit 2: cysD (L7H23_02055).
2) Adenylyl sulfate => 3'-Phosphoadenylyl sulfate. ATP + Adenylyl sulfate <=> ADP + 3'-Phosphoadenylyl sulfate (R00509, EC 2.7.1.25). Catalysed by bifunctional enzyme CysN/CysC: cysN.
3) 3'-Phosphoadenylyl sulfate => Sulfite. Thioredoxin + 3'-Phosphoadenylyl sulfate <=> Thioredoxin disulfide + Sulfite + Adenosine 3',5'-bisphosphate (R02021, EC 1.8.4.8). Catalysed by phosphoadenosine phosphosulfate reductase: L7H23_03980.
4) Sulfite <=> Hydrogen sulfide. Hydrogen sulfide + 3 NADP+ + 3 H2O <=> Sulfite + 3 NADPH + 3 H+ (R00858, EC 1.8.1.2). Catalysed by sulfite reductase (NADPH) hemoprotein beta-component: L7H23_03970.

[Dimethylsulfoniopropionate (DMSP) degradation, demethylation pathway, DMSP => methanethiol (module M00990, partly present)]
1) S,S-Dimethyl-beta-propiothetin => 3-(Methylthio)propanoate. Reaction R10333. No gene is listed for this step.
2) 3-(Methylthio)propanoate => 3-(Methylthio)propanoyl-CoA. ATP + 3-(Methylthio)propanoate + CoA <=> AMP + Diphosphate + 3-(Methylthio)propanoyl-CoA (R10820, EC 6.2.1.44). Catalysed by 3-(methylthio)propionyl---CoA ligase: L7H23_04230, L7H23_05645, L7H23_18010.
3) 3-(Methylthio)propanoyl-CoA => 3-(Methylthio)acryloyl-CoA. 3-(Methylthio)propanoyl-CoA + Acceptor <=> 3-(Methylthio)acryloyl-CoA + Reduced acceptor (R11130, EC 1.3.99.41). Catalysed by 3-(methylsulfanyl)propanoyl-CoA dehydrogenase: L7H23_02135, L7H23_14865.
4) 3-(Methylthio)acryloyl-CoA => Methanethiol + Acetaldehyde. Reaction R10936. No gene is listed for this step.

[Further reactions]
- 3'-Phosphoadenylyl sulfate => Adenylyl sulfate. 3'-Phosphoadenylyl sulfate + H2O <=> Adenylyl sulfate + Orthophosphate (R00508, EC 3.1.3.7). Catalysed by 3'(2'), 5'-bisphosphate nucleotidase: L7H23_02045.
- O-Succinyl-L-homoserine + Hydrogen sulfide => Succinate + L-Homocysteine. O-Succinyl-L-homoserine + Hydrogen sulfide <=> L-Homocysteine + Succinate (R01288, EC 2.5.1.-). Catalysed by O-succinylhomoserine sulfhydrylase: L7H23_01775.
- Thiosulfate => Sulfite. Thiosulfate + Cyanide ion <=> Sulfite + Thiocyanate (R01931, EC 2.8.1.1). Catalysed by thiosulfate/3-mercaptopyruvate sulfurtransferase: sseA (L7H23_08490).
- L-Homoserine => O-Succinyl-L-homoserine. Succinyl-CoA + L-Homoserine <=> CoA + O-Succinyl-L-homoserine (R01777, EC 2.3.1.46). Catalysed by homoserine O-acetyltransferase/O-succinyltransferase: L7H23_02755, L7H23_10845.
- Alkanesulfonate => Sulfite. Alkanesulfonate + Reduced FMN + Oxygen <=> Aldehyde + FMN + Sulfite + H2O (R07210, EC 1.14.14.5). Catalysed by FMN reductase: L7H23_18035.
- Methanesulfonic acid => Sulfite. Methanesulfonic acid + Reduced FMN + Oxygen <=> FMN + Sulfite + H2O + Formaldehyde (R10206, EC 1.14.14.34, 1.14.14.5). Catalysed by FMN reductase: L7H23_18035.

[Other genes on the map]
- L7H23_04205: aliphatic sulfonate ABC transporter substrate-binding protein [K15553]
- L7H23_04210: ABC transporter permease [K15554]
- L7H23_04215: ABC transporter ATP-binding protein [K15555; EC 7.6.2.14]

[Modules complete in this genome]
- Cysteine biosynthesis, serine => cysteine (M00021)
